One subsystem of AGORA2 Pseudomonas aeruginosa NCGM2 S1, a genome-scale metabolic model of Pseudomonas aeruginosa NCGM2 S1, version 2.01: 40 reactions and 62 genes.
Reactions are grouped by the subsystem they have in other AGORA2 strains.

reaction | equation | compartment | EC | gene rule | PMID
trans-4-Hydroxy-L-proline 2-epimerase | trans-4-hydroxy-L-proline ⇌ cis-4-Hydroxy-D-proline | cytoplasm | 5.1.1.8 | 1089456.5.peg.2132 or 1089456.5.peg.3696 | -
cis-4-Hydroxy-D-proline:oxygen oxidoreductase (deaminating) | cis-4-Hydroxy-D-proline + O2 → 1-Pyrroline-4-hydroxy-2-carboxylate + Hydrogen peroxide + H+ | cytoplasm | 1.4.3.3 | 1089456.5.peg.2131 | -
1-Pyrroline-4-hydroxy-2-carboxylate aminohydrolase (decyclizing) | 1-Pyrroline-4-hydroxy-2-carboxylate + H2O + H+ ⇌ 2,5-Dioxopentanoate + Ammonium | cytoplasm | 3.5.4.22 | 1089456.5.peg.2117 | -
5-deoxyadenosine nuclosidase | 5-Deoxyadenosine + H2O → 5-deoxyribose + Adenine | cytoplasm | - | - | -
Trans-aconitate methyltransferase | trans-Aconitate + S-Adenosyl-L-methionine → E-3-carboxy-2-pentenedioate 6-methyl ester + S-Adenosyl-L-homocysteine | cytoplasm | 2.1.1.144 | 1089456.5.peg.3565 | -
acetylornithine transaminase | N(2)-acetyl-L-ornithine + 2-Oxoglutarate ⇌ 2-acetamido-5-oxopentanoate + L-glutamate | cytoplasm | 2.6.1.11 | 1089456.3.5512_7.peg | -
glutamate 5-kinase | ATP + L-glutamate → ADP + L-Glutamate 5-phosphate | cytoplasm | 2.7.2.11 | 1089456.3.1023.peg | -
Glutamate-5-semialdehyde dehydrogenase, reversible | L-Glutamate 5-phosphate + H+ + NADPH ⇌ L-Glutamate 5-semialdehyde + NADP+ + phosphate | cytoplasm | 1.2.1.41 | 1089456.3.5183.peg | -
ornithine transacetylase | N(2)-acetyl-L-ornithine + L-glutamate ⇌ N-acetyl-L-glutamate(2-) + Ornithine | cytoplasm | 2.3.1.35 | 1089456.3.5941_17.peg or 1089456.3.6133_17.peg | -
acetylglutamate kinase | N-acetyl-L-glutamate(2-) + ATP → N-acetyl-L-gamma-glutamyl phosphate(3-) + ADP | cytoplasm | 2.7.2.8 | 1089456.3.1191_19_1.peg | -
ornithine cyclodeaminase | Ornithine → Ammonium + L-proline | cytoplasm | 4.3.1.12 | 1089456.3.617.peg | -
L-ProlineNADP+ 5-oxidoreductase | NADP+ + L-proline ⇌ 1-Pyrroline-5-carboxylate + 2 H+ + NADPH | cytoplasm | 1.5.1.2 | 1089456.5.peg.5786 | -
L-ProlineNAD+ 5-Oxidoreductase | NAD+ + L-proline → 1-Pyrroline-5-carboxylate + 2 H+ + NADH | cytoplasm | 1.5.1.2, 1.5.99.8 | 1089456.5.peg.5786 | -
Proline Dehydrogenase | FAD + L-proline → 1-Pyrroline-5-carboxylate + FADH2 + H+ | cytoplasm | 1.5.-.-, 1.5.99.8 | 1089456.5.peg.1497 | -
ornithine transaminase | 2-Oxoglutarate + Ornithine → L-Glutamate 5-semialdehyde + L-glutamate | cytoplasm | 2.6.1.13 | - | -
Adenosylmethionine Decarboxylase | S-Adenosyl-L-methionine + H+ → S-Adenosylmethioninamine + CO2 | cytoplasm | 4.1.1.50 | - | -
allophanate hydrolase | Allophanate + H2O + 3 H+ → 2 CO2 + 2 Ammonium | cytoplasm | 3.5.1.54 | (1089456.5.peg.3062 or 1089456.5.peg.1082 or 1089456.5.peg.5679) and (1089456.5.peg.1083 or 1089456.5.peg.5678 or 1089456.5.peg.3061) | -
amidase | 4-Guanidinobutanamide + H2O → 4-Guanidinobutanoate + Ammonium | cytoplasm | 3.5.1.4 | 1089456.5.peg.321 or 1089456.5.peg.1119 or 1089456.5.peg.4709 or 1089456.5.peg.4479 | -
amidase | H2O + 2-Phenylacetamide → Ammonium + phenylacetate | cytoplasm | 3.5.1.4 | 1089456.5.peg.321 or 1089456.5.peg.1119 or 1089456.5.peg.4709 or 1089456.5.peg.4479 | -
amidase | Acetamide + H2O → Acetate + Ammonium | cytoplasm | 3.5.1.4 | 1089456.5.peg.321 or 1089456.5.peg.1119 or 1089456.5.peg.4709 or 1089456.5.peg.4479 | -
amidase | Acrylamide + H2O → acrylate + Ammonium | cytoplasm | 3.5.1.4 | 1089456.5.peg.321 or 1089456.5.peg.1119 or 1089456.5.peg.4709 or 1089456.5.peg.4479 | -
Arginine deiminase | L-arginine + H2O → L-citrulline + Ammonium | cytoplasm | 3.5.3.6 | 1089456.5.peg.5909 | -
arginine decarboxylase | L-arginine + H+ → agmatinium(2+) + CO2 | cytoplasm | 4.1.1.19 | 1089456.5.peg.692 | -
Agmantine deiminase | agmatinium(2+) + H2O → N-Carbamoylputrescine + Ammonium | cytoplasm | 3.5.3.12 | 1089456.5.peg.322 or 1089456.5.peg.2082 or 1089456.5.peg.2085 | -
N-Carbamoylputrescine amidase | H2O + 2 H+ + N-Carbamoylputrescine → CO2 + Ammonium + Putrescine | cytoplasm | 3.5.1.53 | 1089456.5.peg.321 or 1089456.5.peg.2083 | -
agmatinase | agmatinium(2+) + H2O → Putrescine + Urea | cytoplasm | 3.5.3.11 | 1089456.5.peg.327 or 1089456.5.peg.2283 | -
urease | H2O + 2 H+ + Urea → CO2 + 2 Ammonium | cytoplasm | 3.5.1.5 | (1089456.5.peg.665 and 1089456.5.peg.636 and 1089456.5.peg.635 and 1089456.5.peg.637) or (1089456.5.peg.662 and 1089456.5.peg.664 and 1089456.5.peg.661) | -
Arginine succinyltransferase | L-arginine + Succinyl-CoA → CoA + H+ + N2-Succinyl-L-arginine | cytoplasm | 2.3.1.109 | 1089456.5.peg.1662 | -
Succinylarginine dihydrolase | 2 H2O + 2 H+ + N2-Succinyl-L-arginine → CO2 + 2 Ammonium + N2-Succinyl-L-ornithine | cytoplasm | 2.6.1.69 | 1089456.5.peg.1664 | -
Succinylornithine transaminase | 2-Oxoglutarate + N2-Succinyl-L-ornithine → L-glutamate + N2-Succinyl-L-glutamate 5-semialdehyde | cytoplasm | 2.6.1.81 | 1089456.5.peg.1660 | -
Succinylglutamic semialdehyde dehydrogenase | H2O + NAD+ + N2-Succinyl-L-glutamate 5-semialdehyde → 2 H+ + NADH + N2-Succinyl-L-glutamate | cytoplasm | 1.2.1.71 | 1089456.5.peg.1663 | -
Succinylglutamate desuccinylase | H2O + N2-Succinyl-L-glutamate → L-glutamate + Succinate | cytoplasm | 3.5.1.96 | 1089456.5.peg.1666 | -
Carbamate kinase | ATP + CO2 + Ammonium → ADP + Carbamoyl phosphate + 2 H+ | cytoplasm | - | 1089456.5.peg.5911 | -
N-acetylornithine carbamoyltransferase | N(2)-acetyl-L-ornithine + Carbamoyl phosphate → N-Acetyl-L-citrulline + phosphate | cytoplasm | 2.1.3.9 | 1089456.5.peg.4642 or 1089456.5.peg.5910 | -
L-Erythro-4-Hydroxyglutamate:2-Oxoglutarate Aminotransferase | 2-Oxoglutarate + erythro-4-hydroxy-L-glutamate(1-) → 4-hydroxy-2-oxoglutarate(2-) + L-glutamate | cytoplasm | 2.6.1.1 | 1089456.5.peg.348 or 1089456.5.peg.547 or 1089456.5.peg.1633 or 1089456.5.peg.3998 or 1089456.5.peg.2529 or 1089456.5.peg.6030 or 1089456.5.peg.2986 or 1089456.5.peg.5318 or 1089456.5.peg.5354 or 1089456.5.peg.6184 | -
2-dehydro-3-deoxy-phosphogluconate aldolase | 4-hydroxy-2-oxoglutarate(2-) ⇌ glyoxylate + Pyruvate | cytoplasm | 4.1.2.14 | (1089456.5.peg.4274 or 1089456.5.peg.4240) and (1089456.5.peg.4274 or 1089456.5.peg.4240) | -
5-Methylthioadenosine Phosphorylase | 5-Methylthioadenosine + phosphate → 5-Methylthio-5-deoxy-D-ribose 1-phosphate + Adenine | cytoplasm | 2.4.2.28 | 1089456.5.peg.4110 | -
5-Methylthioribose-1-Phosphate Isomerase | 5-Methylthio-5-deoxy-D-ribose 1-phosphate ⇌ 5-Methylthio-5-deoxy-D-ribulose 1-phosphate | cytoplasm | 5.3.1.23 | 1089456.5.peg.4261 | -
5-Methylthio-5-Deoxy-D-Ribulose 1-Phosphate Dehydratase | 5-Methylthio-5-deoxy-D-ribulose 1-phosphate → 2,3-diketo-5-methylthio-1-phosphopentane + H2O | cytoplasm | 4.2.1.109 | 1089456.5.peg.2563 | -
Proline dehydrogenase (trans-4-Hydroxy-L-proline) | trans-4-hydroxy-L-proline + FAD ⇌ L-1-Pyrroline-3-hydroxy-5-carboxylate + FADH2 + H+ | cytoplasm | 1.5.99.8 | 1089456.5.peg.1497 | -

Subsystem: Arginine and proline metabolism